Ribosome - Helicobacter pylori Puno120
KEGG pathway hep03010
Organism: Helicobacter pylori Puno120 (Prokaryotes > Bacteria > Campylobacterota > Helicobacter)
Projected from a reference pathway through KEGG orthologs, so not all of it need apply to this organism.
Class: Genetic Information Processing > Translation

Genes
  HPPN120_r08128: 16S ribosomal RNA [K01977]
  HPPN120_r08130: 16S ribosomal RNA [K01977]
  HPPN120_r08132: 23S ribosomal RNA [K01980]
  HPPN120_r08134: 23S ribosomal RNA [K01980]
  HPPN120_r08124: 5S ribosomal RNA [K01985]
  HPPN120_r08126: 5S ribosomal RNA [K01985]
  rpsA (HPPN120_05095): 30S ribosomal protein S1 [K02945]
  rpsB (HPPN120_07790): 30S ribosomal protein S2 [K02967]
  rpsC (HPPN120_06455): 30S ribosomal protein S3 [K02982]
  rpsD (HPPN120_06360): 30S ribosomal protein S4 [K02986]
  rpsE (HPPN120_06400): 30S ribosomal protein S5 [K02988]
  rpsF (HPPN120_06120): 30S ribosomal protein S6 [K02990]
  HPPN120_05845: 30S ribosomal protein S7 [K02992]
  rpsH (HPPN120_06415): 30S ribosomal protein S8 [K02994]
  rpsI (HPPN120_00415): 30S ribosomal protein S9 [K02996]
  rpsJ (HPPN120_06490): 30S ribosomal protein S10 [K02946]
  HPPN120_06365: 30S ribosomal protein S11 [K02948]
  rpsL (HPPN120_05850): 30S ribosomal protein S12 [K02950]
  rpsM (HPPN120_06370): 30S ribosomal protein S13 [K02952]
  rpsN (HPPN120_06420): 30S ribosomal protein S14 [K02954]
  rpsO (HPPN120_02070): 30S ribosomal protein S15 [K02956]
  rpsP (HPPN120_05600): 30S ribosomal protein S16 [K02959]
  rpsQ (HPPN120_06440): 30S ribosomal protein S17 [K02961]
  rpsR (HPPN120_06110): 30S ribosomal protein S18 [K02963]
  rpsS (HPPN120_06465): 30S ribosomal protein S19 [K02965]
  rpsT (HPPN120_00380): 30S ribosomal protein S20 [K02968]
  rpsU (HPPN120_02760): 30S ribosomal protein S21 [K02970]
  rplA (HPPN120_05875): 50S ribosomal protein L1 [K02863]
  rplB (HPPN120_06470): 50S ribosomal protein L2 [K02886]
  rplC (HPPN120_06485): 50S ribosomal protein L3 [K02906]
  rplD (HPPN120_06480): 50S ribosomal protein L4 [K02926]
  rplE (HPPN120_06425): 50S ribosomal protein L5 [K02931]
  rplF (HPPN120_06410): 50S ribosomal protein L6 [K02933]
  rplI (HPPN120_02490): 50S ribosomal protein L9 [K02939]
  rplJ (HPPN120_05870): 50S ribosomal protein L10 [K02864]
  rplK (HPPN120_05880): 50S ribosomal protein L11 [K02867]
  rplL (HPPN120_05865): 50S ribosomal protein L7/L12 [K02935]
  rplM (HPPN120_00420): 50S ribosomal protein L13 [K02871]
  rplN (HPPN120_06435): 50S ribosomal protein L14 [K02874]
  rplO (HPPN120_06395): 50S ribosomal protein L15 [K02876]
  rplP (HPPN120_06450): 50S ribosomal protein L16 [K02878]
  rplQ (HPPN120_06350): 50S ribosomal protein L17 [K02879]
  rplR (HPPN120_06405): 50S ribosomal protein L18 [K02881]
  rplS (HPPN120_05580): 50S ribosomal protein L19 [K02884]
  rplT (HPPN120_00645): 50S ribosomal protein L20 [K02887]
  rplU (HPPN120_01505): 50S ribosomal protein L21 [K02888]
  rplV (HPPN120_06460): 50S ribosomal protein L22 [K02890]
  rplW (HPPN120_06475): 50S ribosomal protein L23 [K02892]
  rplX (HPPN120_06430): 50S ribosomal protein L24 [K02895]
  HPPN120_07330: 50S ribosomal protein L25/general stress protein Ctc [K02897]
  rpmA (HPPN120_01510): 50S ribosomal protein L27 [K02899]
  rpmB (HPPN120_02380): 50S ribosomal protein L28 [K02902]
  HPPN120_06445: 50S ribosomal protein L29 [K02904]
  rpmE (HPPN120_02700): 50S ribosomal protein L31 [K02909]
  rpmF (HPPN120_01015): 50S ribosomal protein L32 [K02911]
  rpmG (HPPN120_05895): 50S ribosomal protein L33 [K02913]
  rpmH (HPPN120_07065): 50S ribosomal protein L34 [K02914]
  rpmI (HPPN120_00640): 50S ribosomal protein L35 [K02916]
  HPPN120_06375: hypothetical protein [K02919]
